One subsystem of C_acetobutylicum (DriesClose/Validation-PaRMMoSaHN), a genome-scale metabolic model of an organism or community that the file does not name: 3 reactions and 2 genes.

- Riboflavin + ATP -> H+ + ADP + FMN in the cytosol. ATP:riboflavin 5'-phosphotransferase (EC 2.7.1.26), encoded by BCPNCO_09325. KEGG R00549; MetaNetX MNXR103429.
- 2 H+ + NADH + FMN -> NAD + FMNH2 in the cytosol. FMNH2:NAD+ oxidoreductase (EC 1.5.1.39), encoded by BCPNCO_03845. KEGG R05705; MetaNetX MNXR99607.
- 2 H+ + NADPH + FMN -> NADP + FMNH2 in the cytosol. FMNH2:NADP+ oxidoreductase (EC 1.5.1.39), encoded by BCPNCO_03845. KEGG R05706; MetaNetX MNXR99597.

Genes: BCPNCO_09325, BCPNCO_03845

Subsystem: 5,6-dimethylbenzimidazole biosynthesis I (aerobic)